# Tyrosine metabolism - Synechococcus sp. WH 8109
KEGG pathway syh00350
Organism: Synechococcus sp. WH 8109 (Prokaryotes > Bacteria > Cyanobacteriota > Synechococcus)
Derived from the reference map by orthology, which does not show that the pathway is active here.
Class: Metabolism > Amino acid metabolism

Reactions:
  L-Tyrosine <=> 3-(4-Hydroxyphenyl)pyruvate. L-Tyrosine + 2-Oxoglutarate <=> 3-(4-Hydroxyphenyl)pyruvate + L-Glutamate (R00734, EC 2.6.1.1, 2.6.1.9). Catalysed by aspartate aminotransferase: aspC (Syncc8109_1393); histidinol-phosphate aminotransferase: hisC (Syncc8109_2559).
  3-(4-Hydroxyphenyl)pyruvate <=> 2-Hydroxy-3-(4-hydroxyphenyl)propenoate (R03342, EC 5.3.2.1). Catalysed by phenylpyruvate tautomerase: Syncc8109_1600.
